One subsystem of Results_151006_Aerobic_0.25_iMM904_NADcorrected_1127_FTHFLm_g_m_n_c (tlawrence3/Tasmanian-Devil), a genome-scale metabolic model of Saccharomyces cerevisiae S288C: 106 reactions and 67 genes.
The model file names no subsystems; reactions are grouped by the subsystem or pathway that their identifiers have in BiGG, VMH, KEGG or MetaCyc, so a group may be only a fragment of its pathway.

- 2_Hydroxybutyrate [extracellular space] ⇌ 2_Hydroxybutyrate [cytosol]. 2 hydroxybutyrate cotransport with proton, no gene assigned.
- 2 methylbutyl acetate [cytosol] → 2 methylbutyl acetate [extracellular space]. 2 methylbutyl transport  extracellular, no gene assigned.
- 2_methylbutyraldehyde [cytosol] ⇌ 2_methylbutyraldehyde [extracellular space]. 2 Methylbutanal transport  extracellular, no gene assigned.
- 2 methyl 1 butanol [cytosol] ⇌ 2 methyl 1 butanol [extracellular space]. 2 methyl 1 butanol transport  extracellular, no gene assigned.
- 2_methylpropanal [cytosol] ⇌ 2_methylpropanal [extracellular space]. 2 methylpropanal transport  extracellular, no gene assigned.
- 2_phenylethanol [extracellular space] ⇌ 2_phenylethanol [cytosol]. 2 phenylethanol reversible transport, no gene assigned.
- 3 Carboxy 3 hydroxy 4 methylpentanoate [cytosol] ⇌ 3 Carboxy 3 hydroxy 4 methylpentanoate [extracellular space]. 2 Isopropylmalate transport  diffusion, no gene assigned.
- 3_Methylbutanal [cytosol] ⇌ 3_Methylbutanal [extracellular space]. 3 methylbutanal transport  extracellular, no gene assigned.
- S 3 Methyl 2 oxopentanoate [extracellular space] ⇌ S 3 Methyl 2 oxopentanoate [cytosol]. 3mop reversible trasport, no gene assigned.
- 5 Amino 4 oxopentanoate [extracellular space] → 5 Amino 4 oxopentanoate [cytosol]. 5 Aminolevulinate transport in via proton symport, encoded by UGA4.
- L_Arabinitol [extracellular space] ⇌ L_Arabinitol [cytosol]. L arabinitol transport via passive diffusion, no gene assigned.
- 4_Aminobutanoate [extracellular space] ⇌ 4_Aminobutanoate [cytosol]. 4 aminobutyrate reversible transport in via proton symport, encoded by PUT4 or UGA4.
- Acetaldehyde [extracellular space] ⇌ Acetaldehyde [cytosol]. Acetaldehyde reversible transport, no gene assigned.
- Acetic_ester [cytosol] → Acetic_ester [extracellular space]. Acetic ester transport  extracellular, no gene assigned.
- Acetate [extracellular space] ⇌ Acetate [cytosol]. Acetate reversible transport via proton symport, encoded by BPH1.
- Acetate [extracellular space] ⇌ Acetate [cytosol]. Acetate transporter, encoded by ADY2.
- Adenine [extracellular space] → Adenine [cytosol]. Adenine transport in via proton symport, encoded by FCY2 or FCY21 or FCY22 or TPN1.
- L_Alanine [extracellular space] ⇌ L_Alanine [cytosol]. L alanine reversible transport via proton symport, encoded by GAP1 or DIP5 or AGP1 or TAT2 or PUT4.
- Allantoin [extracellular space] → Allantoin [cytosol]. Allantoin irreversible uniport, encoded by DAL4.
- Allantoate [extracellular space] → Allantoate [cytosol]. Allantoate irreversible uniport, encoded by DAL5.
- S Adenosyl L methionine [extracellular space] → S Adenosyl L methionine [cytosol]. S adenosyl L methionine transport in via proton symport, encoded by SAM3.
- L_Arabinose [extracellular space] ⇌ L_Arabinose [cytosol]. L arabinoase extracellular transport, no gene assigned.
- L_Arginine [extracellular space] ⇌ L_Arginine [cytosol]. L arganine reversible transport via proton symport, encoded by GAP1 or CAN1 or ALP1.
- Choline [extracellular space] → Choline [cytosol]. Choline transport via proton symport, encoded by HNM1.
- Citrate [extracellular space] ⇌ Citrate [cytosol]. Citrate reversible transport via symport, no gene assigned.
- CO2 [extracellular space] ⇌ CO2 [cytosol]. CO2 transporter via diffusion, no gene assigned.
- L_Cysteine [extracellular space] ⇌ L_Cysteine [cytosol]. L cysteine reversible transport via proton symport, encoded by GAP1 or GNP1 or BAP2 or BAP3 or TAT1 or TAT2.
- Deoxyadenosine [extracellular space] → Deoxyadenosine [cytosol]. Deoxyadenosine transport in via proton symport, no gene assigned.
- Deoxycytidine [extracellular space] → Deoxycytidine [cytosol]. Deoxycytidine transport in via proton symport, no gene assigned.
- Deoxyguanosine [extracellular space] → Deoxyguanosine [cytosol]. Deoxyguanosine transport in via proton symport, no gene assigned.
- Deoxyinosine [extracellular space] → Deoxyinosine [cytosol]. Deoxyinosine transport in via proton symport, no gene assigned.
- dTTP [extracellular space] ⇌ dTMP [cytosol]. DTTP reversible uniport, no gene assigned.
- Deoxyuridine [extracellular space] → Deoxyuridine [cytosol]. Deoxyuridine transport in via proton symport, no gene assigned.
- D_Lactate [extracellular space] ⇌ D_Lactate [cytosol]. D lactate transport via proton symport, encoded by JEN1.
- episterol [extracellular space] ⇌ episterol [cytosol]. Episterol reversible transport, encoded by AUS1 or PDR11.
- Ergosterol [extracellular space] ⇌ Ergosterol [cytosol]. Ergosterol reversible transport, encoded by PDR11 or AUS1.
- Ethanolamine [extracellular space] ⇌ Ethanolamine [cytosol]. Ethanolamine transport via diffusion  extracellular, no gene assigned.
- Ethanol [extracellular space] ⇌ Ethanol [cytosol]. Ethanol reversible transport, no gene assigned.
- fecosterol [extracellular space] ⇌ fecosterol [cytosol]. Fecosterol reversible transport, encoded by AUS1 or PDR11.
- Formate [extracellular space] ⇌ Formate [cytosol]. Formate transport via diffusion, no gene assigned.
- D_Fructose [extracellular space] → D_Fructose [cytosol]. D fructose transport in via proton symport, encoded by HXT1 or HXT10 or HXT11 or HXT13 or HXT15 or HXT16 or HXT17 or HXT2 or HXT3 or HXT4 or HXT5 or HXT6 or HXT7 or HXT8 or HXT9.
- sn Glycero 3 phosphocholine [extracellular space] ⇌ sn Glycero 3 phosphocholine [cytosol]. Glycero 3 phosphocholine transport  extracellular to cytosol, encoded by GIT1.
- D Glucosamine 6 phosphate [extracellular space] ⇌ D Glucosamine 6 phosphate [cytosol]. D glucosamine 6 phosphate reversible uniport, no gene assigned.
- Glycolaldehyde [extracellular space] ⇌ Glycolaldehyde [cytosol]. Glycoaldehydye reversible transport, no gene assigned.
- D_Glucose [extracellular space] → D_Glucose [cytosol]. Glucose transport  uniport, encoded by HXT4 or GAL2 or HXT11 or STL1 or HXT1 or HXT13 or HXT15 or HXT16 or HXT10 or HXT17 or HXT2 or HXT3 or HXT5 or HXT6 or HXT7 or HXT8 or HXT9.
- L_Glutamine [extracellular space] ⇌ L_Glutamine [cytosol]. L glutamine reversible transport via proton symport, encoded by GAP1 or AGP1 or GNP1 or DIP5.
- Glyoxylate [cytosol] ⇌ Glyoxylate [extracellular space]. Glyoxylate transport, no gene assigned.
- Glycine [extracellular space] ⇌ Glycine [cytosol]. Glycine reversible transport via proton symport, encoded by GAP1 or TAT2 or DIP5 or PUT4.
- Guanosine [extracellular space] → Guanosine [cytosol]. Guanosine transport in via proton symport, no gene assigned.
- Oxidized_glutathione [extracellular space] → Oxidized_glutathione [cytosol]. Oxidized glutathione irreversible uniport, no gene assigned.
- Reduced_glutathione [extracellular space] → Reduced_glutathione [cytosol]. Glutathione transport, encoded by OPT1.
- Guanine [extracellular space] ⇌ Guanine [cytosol]. Guanine reversible transport via proton symport, encoded by FCY2 or FCY21 or FCY22 or TPN1.
- Hexadecanoate n C160 [extracellular space] → Hexadecanoate n C160 [cytosol]. Hexadecanoate  n C160  transport in via uniport, no gene assigned.
- Hexadecenoate n C161 [extracellular space] → Hexadecenoate n C161 [cytosol]. Hexadecenoate  n C161  transport in via uniport, no gene assigned.
- Hypoxanthine [extracellular space] ⇌ Hypoxanthine [cytosol]. Hypoxanthine reversible transport via proton symport, no gene assigned.
- isoamyl_acetate [cytosol] → isoamyl_acetate [extracellular space]. Isoamyl acetate transport  extracellular, no gene assigned.
- Isoamyl_alcohol [cytosol] ⇌ Isoamyl_alcohol [extracellular space]. Isoamyl alcohol transport  extracellular, no gene assigned.
- isobutyl_acetate [cytosol] → isobutyl_acetate [extracellular space]. Isobutyl acetate transport  extracellular, no gene assigned.
- isobutyl_alcohol [cytosol] ⇌ isobutyl_alcohol [extracellular space]. Isobutyl alcohol transport  extracellular, no gene assigned.
- Indole 3 ethanol [cytosol] ⇌ Indole 3 ethanol [extracellular space]. Tryptophol transport  extracellular, no gene assigned.
- Lanosterol [extracellular space] ⇌ Lanosterol [cytosol]. Lanosterol reversible transport, encoded by AUS1 or PDR11.
- L_Lysine [extracellular space] ⇌ L_Lysine [cytosol]. L lysine reversible transport via proton symport, encoded by LYP1 or GAP1.
- L_Lactate [extracellular space] ⇌ L_Lactate [cytosol]. L lactate reversible transport via proton symport, encoded by JEN1.
- Maltose [extracellular space] → Maltose [cytosol]. Maltose transport in via proton symport, encoded by MAL11 or MAL31 or MPH2 or MPH3.
- D_Mannose [extracellular space] → D_Mannose [cytosol]. D mannose transport in via proton symport, encoded by HXT1 or HXT10 or HXT11 or HXT13 or HXT15 or HXT16 or HXT17 or HXT2 or HXT3 or HXT4 or HXT5 or HXT6 or HXT7 or HXT8 or HXT9.
- Melibiose [extracellular space] → Melibiose [cytosol]. Melibiose transport in via symport, no gene assigned.
- L_Methionine [extracellular space] ⇌ L_Methionine [cytosol]. L methionine reversible transport via proton symport, encoded by GAP1 or AGP1 or GNP1 or BAP2 or BAP3 or MUP1 or MUP3.
- Nicotinate [extracellular space] ⇌ Nicotinate [cytosol]. Nicotinic acid transport, encoded by TNA1.
- NADP+ [cytosol] ⇌ NADP+ [extracellular space]. NADP transporter, no gene assigned.
- N N bisformyl dityrosine [cytosol] → N N bisformyl dityrosine [extracellular space]. N N bisformyl dityrosine transport  extracellular, encoded by DTR1.
- NMN [extracellular space] → NMN [cytosol]. Nmntp, no gene assigned.
- Oxaloacetate [cytosol] ⇌ Oxaloacetate [extracellular space]. Oxaloacetate transport (EC 5.3.2.2), no gene assigned.
- octadecanoate n C180 [extracellular space] → octadecanoate n C180 [cytosol]. Octadecanoate  n C180  transport in via uniport, no gene assigned.
- octadecenoate n C181 [extracellular space] → octadecenoate n C181 [cytosol]. Octadecenoate  n C181  transport in via uniport, no gene assigned.
- octadecadienoate n C182 [extracellular space] → octadecadienoate n C182 [cytosol]. Octadecynoate  n C182  transport in via uniport, no gene assigned.
- Ornithine [extracellular space] ⇌ Ornithine [cytosol]. Orntithine reversible transport in via proton symport, encoded by GAP1 or CAN1.
- Phenylacetaldehyde [cytosol] ⇌ Phenylacetaldehyde [extracellular space]. Phenylacetaldehyde transport  extracellular, no gene assigned.
- Adenosine 3 5 bisphosphate [extracellular space] ⇌ Adenosine 3 5 bisphosphate [cytosol]. PAP reversible uniport, no gene assigned.
- Phenethyl_acetate [cytosol] → Phenethyl_acetate [extracellular space]. Phenethyl acetate transport  extracellular, no gene assigned.
- R Pantothenate [extracellular space] ⇌ R Pantothenate [cytosol]. Pantothenate reversible transport via proton symport, encoded by FEN2.
- L_Proline [extracellular space] ⇌ L_Proline [cytosol]. L proline reversible transport via proton symport, encoded by GAP1 or PUT4.
- Putrescine [extracellular space] ⇌ Putrescine [cytosol]. Putrescine transport in via proton antiport  irreversible, encoded by TPO4 or TPO1.
- D_Ribose [extracellular space] → D_Ribose [cytosol]. Ribose transport in via proton symporter, no gene assigned.
- D_Sorbitol [extracellular space] ⇌ D_Sorbitol [cytosol]. D sorbitol transport via passive diffusion, no gene assigned.
- L_Sorbitol [extracellular space] ⇌ L_Sorbitol [cytosol]. L sorbitol transport via passive diffusion, no gene assigned.
- Spermidine [extracellular space] ⇌ Spermidine [cytosol]. Spermidine transport in via proton antiport, encoded by TPO4 or TPO1.
- Spermine [extracellular space] → Spermine [cytosol]. Spermine transport via proton antiport irreversible, encoded by TPO1 or TPO3 or TPO4 or TPO2.
- L_Sorbose [extracellular space] ⇌ L_Sorbose [cytosol]. L sorbose reversible transport, no gene assigned.
- Succinate [extracellular space] ⇌ Succinate [cytosol]. Succinate transport via proton symport, no gene assigned.
- Thiamin [extracellular space] → Thiamin [cytosol]. Thiamine transport in via proton symport, encoded by THI7 or NRT1 or THI72.
- Thymine [cytosol] ⇌ Thymine [extracellular space]. Thymine reversible transport via proton antiport, no gene assigned.
- Trehalose [extracellular space] → Trehalose [cytosol]. Trehalose transport in via proton symporter, no gene assigned.
- tetradecanoate n C140 [extracellular space] ⇌ tetradecanoate n C140 [cytosol]. Fatty acid transport, no gene assigned.
- Urea [extracellular space] ⇌ Urea [cytosol]. Urea reversible transport via proton symport  2 H, encoded by DUR3.
- Uridine [extracellular space] → Uridine [cytosol]. Uridine transport in via proton symport, encoded by FUI1 or FUN26.
- Xanthine [extracellular space] ⇌ Xanthine [cytosol]. Xanthine reversible transport, no gene assigned.
- Xanthosine [extracellular space] → Xanthosine [cytosol]. Xanthosine transport in via proton symport, no gene assigned.
- Xylitol [extracellular space] ⇌ Xylitol [cytosol]. Xylitol transport via passive diffusion, no gene assigned.
- D_Xylose [extracellular space] ⇌ D_Xylose [cytosol]. D xylose reversible transport, no gene assigned.
- zymosterol [extracellular space] ⇌ zymosterol [cytosol]. Zymosterol reversible transport, encoded by PDR11 or AUS1.
- 2_Oxoglutarate [cytosol] + L_Malate [extracellular space] ⇌ 2_Oxoglutarate [extracellular space] + L_Malate [cytosol]. Alpha ketoglutaratemalate transporter, no gene assigned.
- 2_Oxoglutarate [extracellular space] ⇌ 2_Oxoglutarate [cytosol]. 2 oxoglutarate reversible transport via symport, no gene assigned.
- Glycerol [cytosol] ⇌ Glycerol [extracellular space]. Glycerol transport via channel, encoded by FPS1.
- Glycerol [extracellular space] → Glycerol [cytosol]. Glycerol transport via symport, encoded by GUP1 or GUP2.
- Pyruvate [cytosol] → Pyruvate [extracellular space]. Pyruvate exchange  diffusion, no gene assigned.
- Pyruvate [extracellular space] → Pyruvate [cytosol]. Pyruvate transport in via proton symport, encoded by JEN1.

Genes: UGA4, PUT4, BPH1, ADY2, FCY2, FCY21, FCY22, TPN1, GAP1, DIP5, AGP1, TAT2, DAL4, DAL5, SAM3, CAN1, ALP1, HNM1, GNP1, BAP2, BAP3, TAT1, JEN1, AUS1, PDR11, HXT1, HXT10, HXT11, HXT13, HXT15, HXT16, HXT17, HXT2, HXT3, HXT4, HXT5, HXT6, HXT7, HXT8, HXT9, GIT1, GAL2, STL1, FPS1, GUP1, GUP2, OPT1, LYP1, MAL11, MAL31, MPH2, MPH3, MUP1, MUP3, TNA1, DTR1, FEN2, TPO4, TPO1, TPO3, TPO2, THI7, NRT1, THI72, DUR3, FUI1, FUN26

Subsystem: Transport, extracellular